Beta oxidation of di-unsaturated fatty acids (n-6) (peroxisomal) in Homo sapiens
Subsystem of blankName (saracardoso/Metabolic_Models), a genome-scale metabolic model of Homo sapiens. It holds 19 reactions and 11 genes.

1. MAR03301, EC 1.3.3.6
   linoleoyl-CoA + O2 → H2O2 + trans,cis,cis-2,9,12-octadecatrienoyl-CoA  (peroxisome)
   Genes: ACOX3 or ACOX1
   Evidence: PMID 8973539, 10407780, 11356167 Closed in the default model.

2. MAR03302, EC 4.2.1.17
   H2O + trans,cis,cis-2,9,12-octadecatrienoyl-CoA → (3S)-3-hydroxylinoleoyl-CoA  (peroxisome)
   Genes: HADHA and EHHADH and ECI1 and ECI2
   Evidence: PMID 9920399, 10407780, 7923814, 9568246

3. MAR03304, EC 1.1.1.35, 1.1.1.211
   (3S)-3-hydroxylinoleoyl-CoA + NAD+ → 3-oxolinoleoyl-CoA + H+ + NADH  (peroxisome)
   Genes: ACAA1 and EHHADH and HSD17B4
   Evidence: PMID 7846063

4. MAR03305, EC 2.3.1.16
   3-oxolinoleoyl-CoA + CoA → acetyl-CoA + cis,cis-palmito-7,10-dienoyl-CoA  (peroxisome)
   Genes: ACAA1 and MYO5B
   Evidence: PMID 10407780, 9920399, 7923814, 9568246

5. MAR03306, EC 1.3.3.6
   cis,cis-palmito-7,10-dienoyl-CoA + O2 → H2O2 + trans,cis,cis-2,7,10-hexadecatrienoyl-CoA  (peroxisome)
   Genes: ACOX3 or ACOX1
   Evidence: PMID 8973539, 10407780, 11356167

6. MAR03307, EC 4.2.1.17
   H2O + trans,cis,cis-2,7,10-hexadecatrienoyl-CoA → (3S)-3-hydroxy-cis,cis-palmito-7,10-dienoyl-CoA  (peroxisome)
   Genes: HADHA and EHHADH and ECI1 and ECI2
   Evidence: PMID 9920399, 9568246, 7923814, 10407780, 7775433, 10407780

7. MAR03309, EC 1.1.1.35, 1.1.1.211
   (3S)-3-hydroxy-cis,cis-palmito-7,10-dienoyl-CoA + NAD+ → 3-oxo-cis,cis-7,10-hexadecadienoyl-CoA + H+ + NADH  (peroxisome)
   Genes: ACAA1 and EHHADH and HSD17B4
   Evidence: PMID 10407780, 7775433

8. MAR03310, EC 2.3.1.16
   3-oxo-cis,cis-7,10-hexadecadienoyl-CoA + CoA → acetyl-CoA + cis,cis-myristo-5,8-dienoyl-CoA  (peroxisome)
   Genes: ACAA1 and MYO5B
   Evidence: PMID 10407780, 9568246, 7923814, 9920399, 7775433, 10407780

9. MAR03311, EC 1.3.3.6
   cis,cis-myristo-5,8-dienoyl-CoA + O2 → H2O2 + trans-2-cis,cis-5,8-tetradecatrienoyl-CoA  (peroxisome)
   Genes: ACOX3 or ACOX1
   Evidence: PMID 8973539, 10407780, 11356167

10. MAR03312, EC 4.2.1.17
   H2O + trans-2-cis,cis-5,8-tetradecatrienoyl-CoA → 3(S)-hydroxy-(5Z,8Z)-tetradecadienoyl-CoA  (peroxisome)
   Genes: HADHA and EHHADH and ECI1 and ECI2
   Evidence: PMID 9920399, 10407780, 7923814, 9568246

11. MAR03314, EC 1.1.1.35, 1.1.1.211
   3(S)-hydroxy-(5Z,8Z)-tetradecadienoyl-CoA + NAD+ → 3-oxo-cis,cis-5,8-tetradecadienoyl-CoA + H+ + NADH  (peroxisome)
   Genes: ACAA1 and EHHADH and HSD17B4
   Evidence: PMID 11451959

12. MAR03315, EC 2.3.1.16
   3-oxo-cis,cis-5,8-tetradecadienoyl-CoA + CoA → acetyl-CoA + cis,cis-3,6-dodecadienoyl-CoA  (peroxisome)
   Genes: ACAA1 and MYO5B
   Evidence: PMID 10407780, 9920399, 7923814, 9568246

13. MAR03316, EC 5.3.3.8
   cis,cis-3,6-dodecadienoyl-CoA → trans,cis-lauro-2,6-dienoyl-CoA  (peroxisome)
   Genes: HADHA and EHHADH and ECI1 and ECI2
   Evidence: PMID 10407780
   KEGG R04756; MetaNetX MNXR109096

14. MAR03317, EC 4.2.1.17
   H2O + trans,cis-lauro-2,6-dienoyl-CoA → (3S)-3-hydroxydodec-cis-6-enoyl-CoA  (peroxisome)
   Genes: HADHA and EHHADH and ECI1 and ECI2
   Evidence: PMID 9920399, 10407780, 7923814, 9568246

15. MAR03319, EC 1.1.1.35, 1.1.1.211
   (3S)-3-hydroxydodec-cis-6-enoyl-CoA + NAD+ → 3-oxolaur-6-cis-enoyl-CoA + H+ + NADH  (peroxisome)
   Genes: ACAA1 and EHHADH and HSD17B4

16. MAR03320, EC 2.3.1.16
   3-oxolaur-6-cis-enoyl-CoA + CoA → 4-cis-decenoyl-CoA + acetyl-CoA  (peroxisome)
   Genes: ACAA1 and MYO5B
   Evidence: PMID 7923814, 9920399, 10407780, 9568246

17. MAR03321, EC 1.3.3.6
   4-cis-decenoyl-CoA → 2-trans-4-cis-decadienoyl-CoA + 2 H+  (peroxisome)
   Genes: ACOX3 or ACOX1
   Evidence: PMID 8973539, 10407780, 11356167

18. MAR03322, EC 1.3.1.34
   2-trans-4-cis-decadienoyl-CoA + H+ + NADH → NAD+ + trans-3-decenoyl-CoA  (peroxisome)
   Genes: DECR1 or DECR2
   Evidence: PMID 7775433, 11356164
   MetaNetX MNXR124610

19. MAR03323, EC 5.3.3.8
   (2E)-decenoyl-CoA ⇌ trans-3-decenoyl-CoA  (peroxisome)
   Genes: HADHA and EHHADH and ECI1 and ECI2